# D-Alanine Metabolism (SMP0644033)

Organism: Edwardsiella tarda ATCC 23685
Category: Metabolite Pathway / Metabolic
Propagated by homology from SMP0000791

## Description
L-Alanine is an essential component of both proteins and Peptidoglycan. Peptidoglycan also contain about three molecules of D-alanine for every L-alanine, comprising of only about 10% of the total alanine synthesized flowing into peptidoglycan. (More info can be found at L-alanine metabolism pathway: PW000788 or SMP0000810) In this pathway, D-amino acid dehydrogenase degrades D-alanine to form pyruvate, pyruvate then serving as a source of carbon for central metabolism. D-alanine can be formed by either biosynthetic alanine racemase or catabolic alanine racemase. D-alanine is required for forming cell wall peptidoglycan (murein). D-alanine is metabolized by ATP driven D-alanine ligase A and B resulting in D-alanyl-D-alanine. This product is incorporated into peptidoglycan biosynthesis.